One subsystem of AGORA2 Enterococcus faecalis ERV116, a genome-scale metabolic model of Enterococcus faecalis ERV116, version 2.01: 32 reactions and 29 genes.

1. 5-Amino-4-imidazole carboxylate synthase
   5-Aminoimidazole + CO2 <-> 4-Amino-5-imidazolecarboxylic acid + H+  (cytosol)
   Genes: WP_002355939.1

2. alcophosphamide:NAD+ oxidoreductase
   Aldophosphamide + H+ + NADH <-> Alcophosphamide + NAD+  (cytosol)
   Genes: HMPREF1329_RS15600 or WP_002382342.1 or HMPREF1329_RS14705 or WP_002359028.1 or HMPREF1329_RS04340

3. 2-carboxybenzaldehyde dehydrogenase
   H2O + NAD+ + o-Formylbenzoic acid <-> 2 H+ + NADH + Phthalate  (cytosol)
   Genes: HMPREF1329_RS16745 or WP_002382160.1

4. 3-Carboxy-2-hydroxymuconate semialdehyde decarboxylase
   2-Hydroxymuconate semialdehyde + CO2 <-> 3-Carboxy-2-hydroxymuconate semialdehyde + H+  (cytosol)
   Genes: WP_002355939.1

5. cyclic-imide amidohydrolase (decyclicizing)
   H2O + 2,5-Pyrroledione <-> H+ + Maleamate  (cytosol)
   Genes: HMPREF1329_RS09705 or WP_002382662.1

6. Bis(4-chlorophenyl)methane carboxylase
   Bis(4-chlorophenyl)methane + CO2 <-> Bis(4-chlorophenyl)acetate + H+  (cytosol)
   Genes: WP_002355939.1

7. cis-3-Chloro-2-propene-1-ol:NAD+ oxidoreductase
   cis-3-Chloro-2-propene-1-ol + NAD+ <-> cis-3-Chloroallyl aldehyde + H+ + NADH  (cytosol)
   Genes: HMPREF1329_RS14705 or HMPREF1329_RS04340 or WP_002359028.1 or HMPREF1329_RS15600 or WP_002382342.1

8. Cyromazine hydrolase
   Cyclopropylmelamine + H2O + H+ <-> N-Cyclopropylammeline + Ammonium  (cytosol)
   Genes: HMPREF1329_RS10580

9. N-Cyclopropylammeline Hydrolase
   N-Cyclopropylammeline + H2O + H+ <-> N-Cyclopropylammelide + Ammonium  (cytosol)
   Genes: HMPREF1329_RS10580

10. N-Cyclopropylammelide Hydrolase
   N-Cyclopropylammelide + H2O + H+ <-> Cyanuric acid + Cyclopropylamine  (cytosol)
   Genes: HMPREF1329_RS10580

11. Cephalosporin-C acetylhdrolase
   Cephalosporin C + H2O <-> Acetate + Deacetylcephalosporin C + H+  (cytosol)
   Genes: WP_002383919.1

12. Dichloromethane chloride-lyase (chloride-hydrolysing)
   Dichloromethane + H2O <-> 2 Hydrochloric Acid + formaldehyde  (cytosol)
   Genes: WP_002382554.1 or HMPREF1329_RS05375

13. formaldehyde:NAD+ oxidoreductase (mycothiol-formylating)
   formaldehyde + Mycothiol + NAD+ <-> H+ + NADH + S-Formylmycothiol  (cytosol)
   Genes: WP_002382160.1 or HMPREF1329_RS16745

14. 5-deoxy-5-fluorocytidine aminohydrolase
   5-Deoxy-5-fluorocytidine + H2O + H+ <-> 5-Deoxy-5-fluorouridine + Ammonium  (cytosol)
   Genes: HMPREF1329_RS18535

15. N-Formimino-L-aspartate hydroxylase
   N-Formimino-L-aspartate <-> H2O + Imidazolone acetate  (cytosol)
   Genes: WP_002416185.1 or HMPREF1329_RS04940 or HMPREF1329_RS18805

16. N-Formimino-L-aspartate iminohydrolase
   H2O + N-Formimino-L-aspartate <-> N-Formyl-L-aspartate + Ammonium  (cytosol)
   Genes: HMPREF1329_RS04880

17. 5-fluorouridine monophosphate:diphosphate phospho-alpha-D-ribosyl-transferase
   5-Fluorouracil + H+ + 5-Phospho-alpha-D-ribose 1-diphosphate <-> 5-Fluorouridine monophosphate + Diphosphate  (cytosol)
   Genes: HMPREF1329_RS15400 or WP_002382407.1

18. 2-Hydroxy-cyclohexan-1-one amidohydrolase
   epsilon-Caprolactam + H2O <-> 6-Aminohexanoate  (cytosol)
   Genes: HMPREF1329_RS04940 or WP_002416185.1 or HMPREF1329_RS18805

19. 2-Hydroxyisophthalate Decarboxylase
   H+ + 2-Hydroxy-1,3-benzenedicarboxylic acid <-> CO2 + Salicylic acid, o-Hydroxybenzoic acid  (cytosol)
   Genes: WP_002355939.1

20. Trichloroethanol:NAD+ Oxidoreductase, EC 1.1.1.1
   Chloral Hydrate + H+ + NADH -> Trichloroethanol + H2O + NAD+  (cytosol)
   Genes: HMPREF1329_RS14705 or HMPREF1329_RS04340 or WP_002359028.1 or HMPREF1329_RS15600 or WP_002382342.1
   KEGG R07105

21. 4-Hydroxymethylsalicylaldehyde: NAD+ Oxidoreductase
   2-Hydroxy-4-hydroxymethyl-benzaldehyde + H2O + NAD+ <-> 4-Hydroxymethylsalicylate + 2 H+ + NADH  (cytosol)
   Genes: WP_002382160.1 or HMPREF1329_RS16745

22. 1-Hydroxy-2-naphthaldehyde: NAD+ Oxidoreductase
   1-Hydroxy-2-naphthaldehyde + H2O + NAD+ <-> 1-Hydroxy-2-naphthoate + 2 H+ + NADH  (cytosol)
   Genes: WP_002382160.1 or HMPREF1329_RS16745

23. 4-hydroxy-5-phenyltetrahydro-1,3-oxazin-2-one:NAD+ oxidoreductase
   4-Hydroxy-5-phenyltetrahydro-1,3-oxazin-2-one + NAD+ <-> 5-Phenyl-1,3-oxazinane-2,4-dione + H+ + NADH  (cytosol)
   Genes: HMPREF1329_RS04340 or WP_002359028.1 or HMPREF1329_RS14705 or WP_002382342.1 or HMPREF1329_RS15600

24. ATP:5-methyldeoxycytidine-5-phosphate phosphotransferase
   ATP + Deoxy-5-methylcytidylate <-> 5-Methyldeoxycytidine diphosphate + ADP  (cytosol)
   Genes: WP_002356761.1

25. 3-Methylsalicylaldehyde: NAD+ Oxidoreductase
   H2O + 2-Hydroxy-3-methylbenzaldehyde + NAD+ <-> 3-Methylsalicylate + 2 H+ + NADH  (cytosol)
   Genes: HMPREF1329_RS16745 or WP_002382160.1

26. 1-Naphthaldehyde: NAD+ Oxidoreductase
   1-Naphthaldehyde + H2O + NAD+ <-> alpha-Naphthoic acid + 2 H+ + NADH  (cytosol)
   Genes: WP_002382160.1 or HMPREF1329_RS16745

27. 2-Naphthaldehyde: NAD+ Oxidoreductase
   2-Naphthaldehyde + H2O + NAD+ <-> beta-Naphthoic acid + 2 H+ + NADH  (cytosol)
   Genes: HMPREF1329_RS16745 or WP_002382160.1

28. 2-phenyl-1,3-propanediol monocarbamate:NAD+ oxidoreductase
   2-Phenyl-1,3-propanediol monocarbamate + NAD+ <-> 3-Carbamoyl-2-phenylpropionaldehyde + H+ + NADH  (cytosol)
   Genes: HMPREF1329_RS14705 or HMPREF1329_RS04340 or WP_002359028.1 or HMPREF1329_RS15600 or WP_002382342.1

29. ATP:streptomycin 6-phosphotransferase
   ATP + Streptomycin <-> ADP + Streptomycin 6-phosphate  (cytosol)
   Genes: WP_002355594.1 or HMPREF1329_RS13575

30. trans-3-Chloro-2-propene-1-ol:NAD+ oxidoreductase
   NAD+ + trans-3-Chloro-2-propene-1-ol <-> H+ + NADH + trans-3-Chloroallyl aldehyde  (cytosol)
   Genes: WP_002382342.1 or HMPREF1329_RS15600 or HMPREF1329_RS14705 or HMPREF1329_RS04340 or WP_002359028.1

31. 6-thioinosine 5-monophosphate:NAD+ oxidoreductase
   6-Thioinosine 5-monophosphate + H2O + NAD+ <-> 6-Thioxanthine 5-monophosphate + H+ + NADH  (cytosol)
   Genes: WP_002355966.1

32. ATP:viomycin O-phosphotransferase
   ATP + Viomycin <-> ADP + H+ + O-Phosphoviomycin  (cytosol)
   Genes: WP_002356498.1 or WP_002383001.1 or HMPREF1329_RS10405 or WP_002383476.1

Subsystem: Xenobiotics metabolism